Glutathione metabolism in an organism or community that the file does not name
Subsystem of bin15_IDBA_re-assembly_contigs.fa_assembly.RAST.mdl (vicru93/Community-scale-metabolic-modelling-in-AD), a genome-scale metabolic model of an organism or community that the file does not name. It holds 3 reactions.
The model file names no subsystems; reactions are grouped by the subsystem or pathway that their identifiers have in BiGG, VMH, KEGG or MetaCyc, so a group may be only a fragment of its pathway.

1. Isocitrate:NADP+ oxidoreductase (decarboxylating), EC 1.1.1.42
   Isocitrate + NADP => NADPH + CO2 + 2-Oxoglutarate  (cytosol)

2. glutathione gamma-glutamylaminopeptidase, EC 2.3.2.2, 3.4.19.13
   H2O + GSH => L-Glutamate + Cys-Gly  (cytosol)

3. L-cysteinylglycine dipeptidase, EC 3.4.11.23, 3.4.13.18, 3.4.11.1, 3.4.13.-, 3.4.11.2
   Cys-Gly + H2O => Glycine + L-Cysteine  (cytosol)